Path2Models BMID000000141487: Zeatin biosynthesis
Organism: Beutenbergia cavernae (strain ATCC BAA-8 / DSM 12333 / NBRC 16432)
1 reaction and 1 gene.
The model assigns no subsystems; reactions are grouped by the KEGG pathway of their KEGG reaction, so a group may be only a fragment of its pathway. Arrows are two-way because the pipeline did not curate directions.

reaction | equation | compartment | EC | gene rule | PMID
delta2-isopentenyl-diphosphate:tRNA isopentenyltransferase | Dimethylallyl diphosphate + polynucleotide <-> diphosphate(3-) + tRNA containing 6-isopentenyladenosine | intracellular | 2.5.1.75, 2.5.1.8 | Bcav_2439 | -